Arginine and proline metabolism in Achromobacter xylosoxidans
Subsystem of Achromobacter xylosoxidans GCA_001299055.1 (cristalzucsd/Achromobacter_xylosoxidans), a genome-scale metabolic model of Achromobacter xylosoxidans. It holds 35 reactions and 32 genes.
The model file names no subsystems; reactions are grouped by the subsystem or pathway that their identifiers have in BiGG, VMH, KEGG or MetaCyc, so a group may be only a fragment of its pathway.

1. Acetylornithine deacetylase (ACODA), EC 3.5.1.16, 3.5.1.14
   N2-Acetyl-L-ornithine + H2O -> Acetate + Ornithine  (cytoplasm)
   Genes: G_CUJ48001__46__1 or G_CUJ29142__46__1
   Rhea 15941, 15942; KEGG R00669; MetaNetX MNXR95377

2. Ornithine carbamoyltransferase (OCBT), EC 2.1.3.3
   Carbamoyl phosphate + Ornithine <-> L-Citrulline + H+ + Phosphate  (cytoplasm)
   Genes: G_CUJ53653__46__1
   Rhea 19514, 19516; KEGG R01398; MetaNetX MNXR102137

3. Argininosuccinate synthase (ARGSS), EC 6.3.4.5
   L-Citrulline + L-Aspartate + ATP -> H+ + N(omega)-(L-Arginino)succinate + Diphosphate + AMP  (cytoplasm)
   Genes: G_CUJ53578__46__1
   Rhea 10933, 10935; KEGG R01954; MetaNetX MNXR138060

4. Argininosuccinate lyase (ARGSL), EC 4.3.2.1
   N(omega)-(L-Arginino)succinate <-> L-Arginine + Fumarate  (cytoplasm)
   Genes: G_CUJ22356__46__1 or G_CUI83077__46__1
   Rhea 24021, 24020; KEGG R01086; MetaNetX MNXR138059

5. Arginine decarboxylase (ARGDC), EC 4.1.1.19
   H+ + L-Arginine -> Agmatine + CO2  (cytoplasm)
   Genes: G_CUI80463__46__1
   Rhea 17641, 17642; KEGG R00566; MetaNetX MNXR95940

6. Agmatinase (AGMT), EC 3.5.3.11
   H2O + Agmatine -> Urea + Putrescine  (cytoplasm)
   Genes: G_CUJ70140__46__1
   Rhea 13929, 13931; KEGG R01157; MetaNetX MNXR95554

7. Putrescine Transaminase (PTRCTA), EC 2.6.1.29, 2.6.1.82
   2-Oxoglutarate + Putrescine -> 4-Aminobutanal + L-Glutamate  (cytoplasm)
   Genes: G_CUJ53661__46__1
   Rhea 23817, 23819; KEGG R01155; MetaNetX MNXR103337

8. Aminobutyraldehyde dehydrogenase (ABUTD), EC 1.2.1.19, 1.2.1.3, 1.2.1.-
   4-Aminobutanal + NAD+ + H2O -> 2 H+ + 4-Aminobutanoate + NADH  (cytoplasm)
   Genes: G_CUJ67026__46__1
   Rhea 19108, 19105; KEGG R02549; MetaNetX MNXR95191

9. 4-aminobutyrate transaminase (ABTA), EC 2.6.1.19
   2-Oxoglutarate + 4-Aminobutanoate -> L-Glutamate + Succinic semialdehyde  (cytoplasm)
   Genes: G_CUJ45770__46__1
   Rhea 23353, 23352; KEGG R01648; MetaNetX MNXR95186

10. Acetylornithine transaminase (ACOTA), EC 2.6.1.11
   2-Oxoglutarate + N2-Acetyl-L-ornithine <-> N-Acetyl-L-glutamate 5-semialdehyde + L-Glutamate  (cytoplasm)
   Genes: G_CUJ47326__46__1 or G_CUJ53661__46__1
   Rhea 18051, 18050; KEGG R02283; MetaNetX MNXR95388

11. N-acetyl-g-glutamyl-phosphate reductase (AGPR), EC 1.2.1.38
   N-Acetyl-L-glutamate 5-semialdehyde + Phosphate + NADP+ <-> H+ + NADPH + N-Acetyl-L-glutamyl 5-phosphate  (cytoplasm)
   Genes: G_CUJ63385__46__1 or G_CUI86748__46__1 or G_CUI86748__46__1
   Rhea 21590, 21591; KEGG R03443; MetaNetX MNXR95530

12. N-acetylglutamate synthase (ACGS), EC 2.3.1.1
   Acetyl-CoA + L-Glutamate -> H+ + N-Acetyl-L-glutamate + CoA  (cytoplasm)
   Genes: G_CUJ54427__46__1 or G_CUJ54427__46__1
   Rhea 24295, 24292; KEGG R00259; MetaNetX MNXR95259

13. Acetylglutamate kinase (ACGK), EC 2.7.2.8
   ATP + N-Acetyl-L-glutamate -> ADP + N-Acetyl-L-glutamyl 5-phosphate  (cytoplasm)
   Genes: G_CUJ57878__46__1
   Rhea 14632, 14631; KEGG R02649; MetaNetX MNXR95256

14. Glutamate 5-kinase (GLU5K), EC 2.7.2.11
   ATP + L-Glutamate -> ADP + L-Glutamate 5-phosphate  (cytoplasm)
   Genes: G_CUJ24467__46__1
   Rhea 14878, 14880; KEGG R00239; MetaNetX MNXR100277

15. Glutamate-5-semialdehyde dehydrogenase (G5SD), EC 1.2.1.41
   H+ + NADPH + L-Glutamate 5-phosphate -> Phosphate + NADP+ + L-Glutamate 5-semialdehyde  (cytoplasm)
   Genes: G_CUJ16915__46__1
   Rhea 19541, 19543; KEGG R03313; MetaNetX MNXR99896

16. L-glutamate 5-semialdehyde dehydratase (spontaneous) (G5SADs)
   L-Glutamate 5-semialdehyde -> H+ + 1-Pyrroline-5-carboxylate + H2O  (cytoplasm)
   Genes: none (spontaneous)
   Rhea 28237, 28234; KEGG R03314; MetaNetX MNXR99897

17. 1-pyrroline-5-carboxylate dehydrogenase (P5CD), EC 1.5.1.12, 1.2.1.88
   NAD+ + 1-Pyrroline-5-carboxylate + 2 H2O -> H+ + L-Glutamate + NADH  (cytoplasm)
   Genes: G_CUI51777__46__1
   Rhea 16417, 16418; KEGG R00707; MetaNetX MNXR102301

18. Pyrroline-5-carboxylate reductase (P5CR), EC 1.5.1.2
   2 H+ + 1-Pyrroline-5-carboxylate + NADPH -> NADP+ + L-Proline  (cytoplasm)
   Genes: G_CUJ09600__46__1 or G_CUJ26406__46__1
   Rhea 14111, 14112; KEGG R01251; MetaNetX MNXR102302

19. Proline dehydrogenase (q8) (PROD3)
   Ubiquinone-8 + L-Proline -> H+ + Ubiquinol-8 + 1-Pyrroline-5-carboxylate  (cytoplasm)
   Genes: G_CUI51777__46__1

20. Succinate-semialdehyde dehydrogenase (NAD) (SSALx), EC 1.2.1.16, 1.2.1.24
   NAD+ + H2O + Succinic semialdehyde -> 2 H+ + Succinate + NADH  (cytoplasm)
   Genes: G_CUJ45788__46__1
   Rhea 13218, 13219; KEGG R00713; MetaNetX MNXR104540

21. Succinate-semialdehyde dehydrogenase (NADP) (SSALy), EC 1.2.1.79, 1.2.1.16
   NADP+ + H2O + Succinic semialdehyde -> 2 H+ + Succinate + NADPH  (cytoplasm)
   Genes: G_CUJ45788__46__1
   Rhea 13216, 13215; KEGG R00714; MetaNetX MNXR104541

22. Gamma-hydroxybutyrate dehydrogenase (NADH) (GHBDHx), EC 1.1.1.61
   H+ + NADH + Succinic semialdehyde <-> Gamma-hydroxybutyrate + NAD+  (cytoplasm)
   Genes: G_CUJ03079__46__1
   Rhea 23948, 23950; KEGG R01644; MetaNetX MNXR100140

23. Spermidine synthase (SPMS), EC 2.5.1.16
   S-Adenosylmethioninamine + Putrescine -> H+ + 5-Methylthioadenosine + Spermidine  (cytoplasm)
   Genes: G_CUJ17742__46__1
   Rhea 12724, 12721; KEGG R01920; MetaNetX MNXR95860

24. Spermidine acetyltransferase (SPMDAT1), EC 2.3.1.57
   Acetyl-CoA + Spermidine -> H+ + N1-Acetylspermidine + CoA  (cytoplasm)
   Genes: G_CUJ22162__46__1
   Rhea 28153, 28151; MetaNetX MNXR104491

25. Spermidine acetyltransferase (N8) (SPMDAT2), EC 2.6.1.29, 2.3.1.57
   Acetyl-CoA + Spermidine -> H+ + N8-Acetylspermidine + CoA  (cytoplasm)
   Genes: G_CUJ22162__46__1
   Rhea 28272, 28273; MetaNetX MNXR104492

26. Glutathionylspermidine synthetase (GSPMDS), EC 6.3.1.8, 6.3.1.9
   Reduced glutathione + ATP + Spermidine -> H+ + ADP + Phosphate + Glutathionylspermidine  (cytoplasm)
   Genes: G_CUJ30011__46__1
   Rhea 21272, 21273; KEGG R01917; MetaNetX MNXR100438

27. Glutathionylspermidine amidase (GSPMDA), EC 3.5.1.-, 3.5.1.78
   Glutathionylspermidine + H2O -> Reduced glutathione + Spermidine  (cytoplasm)
   Genes: G_CUJ30011__46__1
   Rhea 17175, 17173; KEGG R01918; MetaNetX MNXR100437

28. Ornithine Decarboxylase (ORNDC), EC 4.1.1.17
   H+ + Ornithine -> Putrescine + CO2  (cytoplasm)
   Genes: G_CUI80463__46__1
   Rhea 22964, 22967; KEGG R00670; MetaNetX MNXR102209

29. Succinylornithine transaminase (SOTA), EC 2.6.1.81
   2-Oxoglutarate + N2-Succinyl-L-ornithine -> N2-Succinyl-L-glutamate 5-semialdehyde + L-Glutamate  (cytoplasm)
   Genes: G_CUJ47326__46__1
   Rhea 16954, 16953; KEGG R04217; MetaNetX MNXR104477

30. Succinylglutamic semialdehyde dehydrogenase (SGSAD), EC 1.2.1.71
   N2-Succinyl-L-glutamate 5-semialdehyde + NAD+ + H2O -> 2 H+ + N2-Succinyl-L-glutamate + NADH  (cytoplasm)
   Genes: G_CUJ69789__46__1
   Rhea 10813, 10812; KEGG R05049; MetaNetX MNXR104368

31. Carbamoyl-phosphate synthase (glutamine-hydrolysing) (CBPS), EC 6.3.5.5
   2 ATP + L-Glutamine + Bicarbonate + H2O -> 2 H+ + 2 ADP + Phosphate + L-Glutamate + Carbamoyl phosphate  (cytoplasm)
   Genes: G_CUJ15227__46__1 and G_CUJ15208__46__1
   Rhea 18635, 18633; KEGG R00575; MetaNetX MNXR96485

32. Arginine decarboxylase (ARGDCpp), EC 4.1.1.19
   H+ + L-Arginine -> Agmatine + CO2  (periplasm)
   Genes: G_CUI80463__46__1
   Rhea 17641, 17642; KEGG R00566; MetaNetX MNXR95940

33. Aminopeptidase (pro-gly) (AMPTASEPG)
   L-Prolinylglycine + H2O -> Glycine + L-Proline  (cytoplasm)
   Genes: G_CUI61520__46__1 or G_CUI67199__46__1
   Rhea 28802, 28799; MetaNetX MNXR95829

34. Adenosylmethionine decarboxylase (ADMDC), EC 4.1.1.50
   H+ + S-Adenosyl-L-methionine -> S-Adenosylmethioninamine + CO2  (cytoplasm)
   Genes: G_CUJ17824__46__1
   Rhea 15982, 15983; KEGG R00178; MetaNetX MNXR95455

35. Aminopropylcadaverine synthase (APCS), EC 2.5.1.16
   1,5-Diaminopentane + S-Adenosylmethioninamine -> H+ + 5-Methylthioadenosine + N-3-aminopropyl-1,5-diaminopentane  (cytoplasm)
   Genes: G_CUJ17742__46__1
   Rhea 33387, 33389; KEGG R08359; MetaNetX MNXR95867

Genes: G_CUJ16915__46__1, G_CUJ53661__46__1, G_CUJ45770__46__1, G_CUJ45788__46__1, G_CUI80463__46__1, G_CUJ63385__46__1, G_CUI86748__46__1, G_CUJ17742__46__1, G_CUJ48001__46__1, G_CUJ29142__46__1, G_CUI51777__46__1, G_CUJ22162__46__1, G_CUJ09600__46__1, G_CUJ26406__46__1, G_CUJ53653__46__1, G_CUJ47326__46__1, G_CUJ69789__46__1, G_CUJ22356__46__1, G_CUI83077__46__1, G_CUJ15227__46__1, G_CUJ15208__46__1, G_CUJ57878__46__1, G_CUJ67026__46__1, G_CUJ54427__46__1, G_CUI61520__46__1, G_CUI67199__46__1, G_CUJ03079__46__1, G_CUJ53578__46__1, G_CUJ24467__46__1, G_CUJ17824__46__1, G_CUJ70140__46__1, G_CUJ30011__46__1